One subsystem of modelKMX_PH20 (edkerk/pcSecYeastSpecies), a genome-scale metabolic model of an organism or community that the file does not name: 21473 reactions and 269 genes (part 67 of 102).
The model file names no subsystems; reactions are grouped by the subsystem or pathway that their identifiers have in BiGG, VMH, KEGG or MetaCyc, so a group may be only a fragment of its pathway.

- KLMA 70152 OG M1 M9 misf G6 [cytoplasm] -> 2 N-acetyl-alpha-D-glucosamine 1-phosphate [cytoplasm] + 8 D-mannose [endoplasmic reticulum] + KLMA 70152 misfolding [cytoplasm]. KLMA 70152 OG M1 M9 ERAD sec Dsk2p Rad23p Png1p Uba1p complex, no gene assigned.
- 4 H2O [cytoplasm] + 4 GTP [cytoplasm] + KLMA 70152 OG M1 M8 GNG G4 GOG G2 mature[Golgi] [Golgi] -> 4 H+ [cytoplasm] + 4 phosphate [cytoplasm] + 4 GDP [cytoplasm] + KLMA_70152_folding [vacuolar membrane]. KLMA_70152_OG_M1_M8_GNG_G4_GOG_G2_mature_Direct vacuol transit pathway_Apl6p_Aps3p_Apm3p_Apl5p_Vam3p_Clc1p_Chc1p_Arf1p_Swa2p_Vps1p, no gene assigned.
- KLMA_70152_folding [vacuolar membrane] -> r 1318 6 complex [cytoplasm]. r_1318_6_complex_formation, no gene assigned.
- KLMA_70152_folding [vacuolar membrane] -> r 1319 6 fwd complex [cytoplasm]. r_1319_6_fwd_complex_formation, no gene assigned.
- KLMA_70152_folding [vacuolar membrane] -> r 1319 6 rvs complex [cytoplasm]. r_1319_6_rvs_complex_formation, no gene assigned.
- KLMA_70152_folding [vacuolar membrane] -> r 1327 6 complex [cytoplasm]. r_1327_6_complex_formation, no gene assigned.
- KLMA_70152_folding [vacuolar membrane] -> r 1330 6 complex [cytoplasm]. r_1330_6_complex_formation, no gene assigned.
- KLMA_70152_folding [vacuolar membrane] -> r 1342 6 complex [cytoplasm]. r_1342_6_complex_formation, no gene assigned.
- KLMA_70152_folding [vacuolar membrane] -> r 1354 6 complex [cytoplasm]. r_1354_6_complex_formation, no gene assigned.
- KLMA_70152_folding [vacuolar membrane] -> r 1356 4 complex [cytoplasm]. r_1356_4_complex_formation, no gene assigned.
- KLMA_70152_folding [vacuolar membrane] -> r 1357 7 complex [cytoplasm]. r_1357_7_complex_formation, no gene assigned.
- KLMA_70152_folding [vacuolar membrane] -> r 1358 2 complex [cytoplasm]. r_1358_2_complex_formation, no gene assigned.
- KLMA_70152_folding [vacuolar membrane] -> r 1361 6 complex [cytoplasm]. r_1361_6_complex_formation, no gene assigned.
- KLMA_70152_folding [vacuolar membrane] -> r 1362 4 complex [cytoplasm]. r_1362_4_complex_formation, no gene assigned.
- KLMA_70152_folding [vacuolar membrane] -> r 1363 7 complex [cytoplasm]. r_1363_7_complex_formation, no gene assigned.
- KLMA_70152_folding [vacuolar membrane] -> r 1364 6 complex [cytoplasm]. r_1364_6_complex_formation, no gene assigned.
- KLMA_70152_folding [vacuolar membrane] -> r 1365 6 complex [cytoplasm]. r_1365_6_complex_formation, no gene assigned.
- KLMA_70152_folding [vacuolar membrane] -> r 1367 7 complex [cytoplasm]. r_1367_7_complex_formation, no gene assigned.
- KLMA_70152_folding [vacuolar membrane] -> r 1368 4 complex [cytoplasm]. r_1368_4_complex_formation, no gene assigned.
- KLMA_70152_folding [vacuolar membrane] -> r 1369 6 complex [cytoplasm]. r_1369_6_complex_formation, no gene assigned.
- KLMA_70152_folding [vacuolar membrane] -> r 1371 6 complex [cytoplasm]. r_1371_6_complex_formation, no gene assigned.
- KLMA_70152_folding [vacuolar membrane] -> r 1373 6 complex [cytoplasm]. r_1373_6_complex_formation, no gene assigned.
- KLMA_70152_folding [vacuolar membrane] -> r 1374 6 complex [cytoplasm]. r_1374_6_complex_formation, no gene assigned.
- KLMA_70152_folding [vacuolar membrane] -> r 1375 6 complex [cytoplasm]. r_1375_6_complex_formation, no gene assigned.
- KLMA_70152_folding [vacuolar membrane] -> r 1376 6 complex [cytoplasm]. r_1376_6_complex_formation, no gene assigned.
- KLMA_70152_folding [vacuolar membrane] -> r 1377 7 complex [cytoplasm]. r_1377_7_complex_formation, no gene assigned.
- KLMA_70152_folding [vacuolar membrane] -> r 1378 7 complex [cytoplasm]. r_1378_7_complex_formation, no gene assigned.
- KLMA_70152_folding [vacuolar membrane] -> r 1379 6 complex [cytoplasm]. r_1379_6_complex_formation, no gene assigned.
- KLMA_70152_folding [vacuolar membrane] -> r 1401 6 complex [cytoplasm]. r_1401_6_complex_formation, no gene assigned.
- KLMA_70152_folding [vacuolar membrane] -> r 1402 6 complex [cytoplasm]. r_1402_6_complex_formation, no gene assigned.
- KLMA_70152_folding [vacuolar membrane] -> r 1403 6 complex [cytoplasm]. r_1403_6_complex_formation, no gene assigned.
- KLMA_70152_folding [vacuolar membrane] -> r 1559 6 complex [cytoplasm]. r_1559_6_complex_formation, no gene assigned.
- KLMA_70152_folding [vacuolar membrane] -> r 1560 6 complex [cytoplasm]. r_1560_6_complex_formation, no gene assigned.
- KLMA 70175 peptide [cytoplasm] -> KLMA 70175 peptide [mitochondrion]. Importing KLMA_70175 into m, no gene assigned.
- KLMA 70175 subunit [mitochondrion] -> KLMA 70175 subunit [cytoplasm]. export KLMA_70175 subunit from m, no gene assigned.
- KLMA 70184 peptide [cytoplasm] -> KLMA 70184 peptide [mitochondrion]. Importing KLMA_70184 into m, no gene assigned.
- KLMA 70184 subunit [mitochondrion] -> KLMA 70184 subunit [cytoplasm]. export KLMA_70184 subunit from m, no gene assigned.
- H2O [cytoplasm] + KLMA 70185 translocate 3 [cytoplasm] -> KLMA_70185 [endoplasmic reticulum] + KLMA_70185_sp [endoplasmic reticulum]. KLMA_70185 Signal peptidase, no gene assigned.
- Glucose(3)Mannose(9)GlucoseNAc(2)-PP-dolichol [endoplasmic reticulum] + KLMA_70185 [endoplasmic reticulum] -> dolichyl phosphate[endoplasmic reticulum] + KLMA_70185_G3M9 [endoplasmic reticulum]. KLMA_70185_ERNG_NG_OSTC_complex ER N-glycosylation, no gene assigned.
- KLMA_70185_sp [endoplasmic reticulum] -> KLMA 70185 sp [cytoplasm]. KLMA_70185_export sp to cytosol, no gene assigned.
- 8 Ubiquitin for Transfer [cytoplasm] + KLMA_70185_M9_misf_G5 [endoplasmic reticulum] -> 8 Ubiquitin [cytoplasm] + KLMA 70185 M9 misf G6 [cytoplasm]. KLMA 70185 M9 ERADM sec Sbh1p Sss1p Ssh1p Cdc48p Ubx2p Ufd1p Npl4p complex, no gene assigned.
- KLMA 70185 M9 misf G6 [cytoplasm] -> 2 N-acetyl-alpha-D-glucosamine 1-phosphate [cytoplasm] + 7 D-mannose [endoplasmic reticulum] + KLMA 70185 misfolding [cytoplasm]. KLMA 70185 M9 ERAD sec Dsk2p Rad23p Png1p Uba1p complex, no gene assigned.
- 2 H2O [cytoplasm] + 2 GTP [cytoplasm] + KLMA 70185 M8 GNG G4 mature[Golgi] [Golgi] -> 2 H+ [cytoplasm] + 2 phosphate [cytoplasm] + 2 GDP [cytoplasm] + KLMA 70185 M8 GNG G4 mature COPI G1 [cytoplasm]. KLMA 70185 M8 GNG G4 mature GLER COPI formation Arf1p Gea1p Gea2p Rer1p Erd2p Cop1p Sec26p Sec27p Sec21p Ret2p Sec28p Ret3p, no gene assigned.
- KLMA 70185 M8 GNG G4 mature COPI G1 [cytoplasm] -> KLMA_70185_mature [endoplasmic reticulum]. KLMA 70185 M8 GNG G4 mature GLER COPI uncoating and fission Rer1p Ret2p Cop1p Sec27p Sec21p Bet1p, no gene assigned.
- KLMA_70185_mature [endoplasmic reticulum] -> KLMA_70185_folding [endoplasmic reticulum membrane]. KLMA_70185_M8_GNG_G4_mature_GLER3_final demand, no gene assigned.
- KLMA_70185_folding [endoplasmic reticulum membrane] -> r 0333 complex [cytoplasm]. r_0333_complex_formation, no gene assigned.
- KLMA_70185_folding [endoplasmic reticulum membrane] -> r 0334 complex [cytoplasm]. r_0334_complex_formation, no gene assigned.
- 13 ATP [cytoplasm] + 13 H2O [cytoplasm] + KLMA 70186 translocate 3 [cytoplasm] -> 13 H+ [cytoplasm] + 13 ADP [cytoplasm] + 13 phosphate [cytoplasm] + KLMA_70186 [endoplasmic reticulum]. KLMA_70186_Post_translation_PSTA_sec_BIP_NEFS_complex, no gene assigned.
- 8 Ubiquitin for Transfer [cytoplasm] + KLMA_70186_misf_G5 [endoplasmic reticulum] -> 8 Ubiquitin [cytoplasm] + KLMA 70186 misf G6 [cytoplasm]. KLMA_70186_Survaliancecplx formation of misfoled protein_Yos9p_Hrd1p_Hrd3p, no gene assigned.
- H2O [cytoplasm] + GTP [cytoplasm] + KLMA 70186 mature[Golgi] [Golgi] -> H+ [cytoplasm] + phosphate [cytoplasm] + GDP [cytoplasm] + KLMA_70186_folding [cell envelope]. KLMA 70186 mature LDSV Arf1p Sec3p Sec5p Sec6p Sec8p Sec10p Sec15p Exo70p Exo84p Sec4p Chc1p Clc1p, no gene assigned.
- KLMA_70186_folding [cell envelope] -> r 1320 3 complex [cytoplasm]. r_1320_3_complex_formation, no gene assigned.
- KLMA_70186_folding [cell envelope] -> r 1329 3 complex [cytoplasm]. r_1329_3_complex_formation, no gene assigned.
- KLMA_70186_folding [cell envelope] -> r 1351 3 complex [cytoplasm]. r_1351_3_complex_formation, no gene assigned.
- KLMA_70186_folding [cell envelope] -> r 1386 3 complex [cytoplasm]. r_1386_3_complex_formation, no gene assigned.
- KLMA_70186_folding [cell envelope] -> r 1387 3 complex [cytoplasm]. r_1387_3_complex_formation, no gene assigned.
- H2O [cytoplasm] + KLMA 70191 translocate 3 [cytoplasm] -> KLMA_70191 [endoplasmic reticulum] + KLMA_70191_sp [endoplasmic reticulum]. KLMA_70191 Signal peptidase, no gene assigned.
- dolichyl D-mannosyl phosphate [endoplasmic reticulum] + KLMA_70191 [endoplasmic reticulum] -> dolichyl phosphate[endoplasmic reticulum] + KLMA_70191_OG_M1 [endoplasmic reticulum]. KLMA_70191_OG_EROG_Pmt2p_Pmt5p_Pmt1p_Pmt6p_Pmt4p_Pmt3p_complex ER O-glycosylation, no gene assigned.
- 10 Glucose(3)Mannose(9)GlucoseNAc(2)-PP-dolichol [endoplasmic reticulum] + KLMA_70191_OG_M1 [endoplasmic reticulum] -> 10 dolichyl phosphate[endoplasmic reticulum] + KLMA_70191_OG_M1_G3M9 [endoplasmic reticulum]. KLMA_70191_OG_M1_ERNG_NG_OSTC_complex ER N-glycosylation, no gene assigned.
- KLMA_70191_sp [endoplasmic reticulum] -> KLMA 70191 sp [cytoplasm]. KLMA_70191_export sp to cytosol, no gene assigned.
- 8 Ubiquitin for Transfer [cytoplasm] + KLMA_70191_OG_M1_M9_misf_G5 [endoplasmic reticulum] -> 8 Ubiquitin [cytoplasm] + KLMA 70191 OG M1 M9 misf G6 [cytoplasm]. KLMA_70191_OG_M1_M9_Survaliancecplx formation of misfoled protein_Yos9p_Hrd1p_Hrd3p, no gene assigned.
- KLMA 70191 OG M1 M9 misf G6 [cytoplasm] -> 20 N-acetyl-alpha-D-glucosamine 1-phosphate [cytoplasm] + 71 D-mannose [endoplasmic reticulum] + KLMA 70191 misfolding [cytoplasm]. KLMA 70191 OG M1 M9 ERAD sec Dsk2p Rad23p Png1p Uba1p complex, no gene assigned.
- H2O [cytoplasm] + GTP [cytoplasm] + KLMA 70191 OG M1 M8 GNG G4 GOG G2 mature[Golgi] [Golgi] -> H+ [cytoplasm] + phosphate [cytoplasm] + GDP [cytoplasm] + KLMA_70191_folding [cell envelope]. KLMA 70191 OG M1 M8 GNG G4 GOG G2 mature LDSV Arf1p Sec3p Sec5p Sec6p Sec8p Sec10p Sec15p Exo70p Exo84p Sec4p Chc1p Clc1p, no gene assigned.
- KLMA_70191_folding [cell envelope] -> r 1222 3 complex [cytoplasm]. r_1222_3_complex_formation, no gene assigned.
- KLMA_70191_folding [cell envelope] -> r 1232 3 complex [cytoplasm]. r_1232_3_complex_formation, no gene assigned.
- KLMA_70191_folding [cell envelope] -> r 1234 3 complex [cytoplasm]. r_1234_3_complex_formation, no gene assigned.
- KLMA_70191_folding [cell envelope] -> r 1236 3 complex [cytoplasm]. r_1236_3_complex_formation, no gene assigned.
- KLMA_70191_folding [cell envelope] -> r 1240 3 complex [cytoplasm]. r_1240_3_complex_formation, no gene assigned.
- KLMA_70191_folding [cell envelope] -> r 1248 5 complex [cytoplasm]. r_1248_5_complex_formation, no gene assigned.
- KLMA_70191_folding [cell envelope] -> r 1260 5 complex [cytoplasm]. r_1260_5_complex_formation, no gene assigned.
- KLMA_70191_folding [cell envelope] -> r 1276 3 complex [cytoplasm]. r_1276_3_complex_formation, no gene assigned.
- KLMA_70191_folding [cell envelope] -> r 1277 3 complex [cytoplasm]. r_1277_3_complex_formation, no gene assigned.
- KLMA_70191_folding [cell envelope] -> r 1278 3 complex [cytoplasm]. r_1278_3_complex_formation, no gene assigned.
- KLMA_70191_folding [cell envelope] -> r 1288 3 complex [cytoplasm]. r_1288_3_complex_formation, no gene assigned.
- KLMA_70191_folding [cell envelope] -> r 1307 3 complex [cytoplasm]. r_1307_3_complex_formation, no gene assigned.
- KLMA_70191_folding [cell envelope] -> r 1308 3 complex [cytoplasm]. r_1308_3_complex_formation, no gene assigned.
- H2O [cytoplasm] + KLMA 70199 translocate 3 [cytoplasm] -> KLMA_70199 [endoplasmic reticulum] + KLMA_70199_sp [endoplasmic reticulum]. KLMA_70199 Signal peptidase, no gene assigned.
- dolichyl D-mannosyl phosphate [endoplasmic reticulum] + KLMA_70199 [endoplasmic reticulum] -> dolichyl phosphate[endoplasmic reticulum] + KLMA_70199_OG_M1 [endoplasmic reticulum]. KLMA_70199_OG_EROG_Pmt2p_Pmt5p_Pmt1p_Pmt6p_Pmt4p_Pmt3p_complex ER O-glycosylation, no gene assigned.
- 5 Glucose(3)Mannose(9)GlucoseNAc(2)-PP-dolichol [endoplasmic reticulum] + KLMA_70199_OG_M1 [endoplasmic reticulum] -> 5 dolichyl phosphate[endoplasmic reticulum] + KLMA_70199_OG_M1_G3M9 [endoplasmic reticulum]. KLMA_70199_OG_M1_ERNG_NG_OSTC_complex ER N-glycosylation, no gene assigned.
- KLMA_70199_sp [endoplasmic reticulum] -> KLMA 70199 sp [cytoplasm]. KLMA_70199_export sp to cytosol, no gene assigned.
- 8 Ubiquitin for Transfer [cytoplasm] + KLMA_70199_OG_M1_M9_misf_G5 [endoplasmic reticulum] -> 8 Ubiquitin [cytoplasm] + KLMA 70199 OG M1 M9 misf G6 [cytoplasm]. KLMA 70199 OG M1 M9 ERADM sec Sbh1p Sss1p Ssh1p Cdc48p Ubx2p Ufd1p Npl4p complex, no gene assigned.
- KLMA 70199 OG M1 M9 misf G6 [cytoplasm] -> 10 N-acetyl-alpha-D-glucosamine 1-phosphate [cytoplasm] + 36 D-mannose [endoplasmic reticulum] + KLMA 70199 misfolding [cytoplasm]. KLMA 70199 OG M1 M9 ERAD sec Dsk2p Rad23p Png1p Uba1p complex, no gene assigned.
- 2 H2O [cytoplasm] + 2 GTP [cytoplasm] + KLMA 70199 OG M1 M8 GNG G4 GOG G2 mature[Golgi] [Golgi] -> 2 H+ [cytoplasm] + 2 phosphate [cytoplasm] + 2 GDP [cytoplasm] + KLMA 70199 OG M1 M8 GNG G4 GOG G2 mature COPI G1 [cytoplasm]. KLMA 70199 OG M1 M8 GNG G4 GOG G2 mature GLER COPI formation Arf1p Gea1p Gea2p Rer1p Erd2p Cop1p Sec26p Sec27p Sec21p Ret2p Sec28p Ret3p, no gene assigned.
- KLMA 70199 OG M1 M8 GNG G4 GOG G2 mature COPI G1 [cytoplasm] -> KLMA_70199_mature [endoplasmic reticulum]. KLMA 70199 OG M1 M8 GNG G4 GOG G2 mature GLER COPI uncoating and fission Rer1p Ret2p Cop1p Sec27p Sec21p Bet1p, no gene assigned.
- KLMA_70199_mature [endoplasmic reticulum] -> KLMA_70199_folding [endoplasmic reticulum membrane]. KLMA_70199_OG_M1_M8_GNG_G4_GOG_G2_mature_GLER3_final demand, no gene assigned.
- KLMA_70199_folding [endoplasmic reticulum membrane] -> r 0890 fwd complex [cytoplasm]. r_0890_fwd_complex_formation, no gene assigned.
- KLMA_70199_folding [endoplasmic reticulum membrane] -> r 0890 rvs complex [cytoplasm]. r_0890_rvs_complex_formation, no gene assigned.
- KLMA_70199_folding [endoplasmic reticulum membrane] -> r 0891 fwd complex [cytoplasm]. r_0891_fwd_complex_formation, no gene assigned.
- KLMA_70199_folding [endoplasmic reticulum membrane] -> r 0891 rvs complex [cytoplasm]. r_0891_rvs_complex_formation, no gene assigned.
- H2O [cytoplasm] + KLMA 70202 translocate 3 [cytoplasm] -> KLMA_70202 [endoplasmic reticulum] + KLMA_70202_sp [endoplasmic reticulum]. KLMA_70202 Signal peptidase, no gene assigned.
- Glucose(3)Mannose(9)GlucoseNAc(2)-PP-dolichol [endoplasmic reticulum] + KLMA_70202 [endoplasmic reticulum] -> dolichyl phosphate[endoplasmic reticulum] + KLMA_70202_G3M9 [endoplasmic reticulum]. KLMA_70202_ERNG_NG_OSTC_complex ER N-glycosylation, no gene assigned.
- KLMA_70202_sp [endoplasmic reticulum] -> KLMA 70202 sp [cytoplasm]. KLMA_70202_export sp to cytosol, no gene assigned.
- 8 Ubiquitin for Transfer [cytoplasm] + KLMA_70202_M9_misf_G5 [endoplasmic reticulum] -> 8 Ubiquitin [cytoplasm] + KLMA 70202 M9 misf G6 [cytoplasm]. KLMA_70202_M9_Survaliancecplx formation of misfoled protein_Yos9p_Hrd1p_Hrd3p, no gene assigned.
- KLMA 70202 M9 misf G6 [cytoplasm] -> 2 N-acetyl-alpha-D-glucosamine 1-phosphate [cytoplasm] + 7 D-mannose [endoplasmic reticulum] + KLMA 70202 misfolding [cytoplasm]. KLMA 70202 M9 ERAD sec Dsk2p Rad23p Png1p Uba1p complex, no gene assigned.
- H2O [cytoplasm] + GTP [cytoplasm] + KLMA 70202 M8 GNG G4 mature[Golgi] [Golgi] -> H+ [cytoplasm] + phosphate [cytoplasm] + GDP [cytoplasm] + KLMA_70202_folding [cell envelope]. KLMA 70202 M8 GNG G4 mature LDSV Arf1p Sec3p Sec5p Sec6p Sec8p Sec10p Sec15p Exo70p Exo84p Sec4p Chc1p Clc1p, no gene assigned.
- KLMA_70202_folding [cell envelope] -> r 1223 18 complex [cytoplasm]. r_1223_18_complex_formation, no gene assigned.
- KLMA_70202_folding [cell envelope] -> r 1225 18 complex [cytoplasm]. r_1225_18_complex_formation, no gene assigned.
- KLMA_70202_folding [cell envelope] -> r 1227 17 complex [cytoplasm]. r_1227_17_complex_formation, no gene assigned.
- KLMA_70202_folding [cell envelope] -> r 1229 17 complex [cytoplasm]. r_1229_17_complex_formation, no gene assigned.
- KLMA_70202_folding [cell envelope] -> r 1231 17 complex [cytoplasm]. r_1231_17_complex_formation, no gene assigned.
- KLMA_70202_folding [cell envelope] -> r 1280 17 complex [cytoplasm]. r_1280_17_complex_formation, no gene assigned.
- KLMA_70202_folding [cell envelope] -> r 1287 17 complex [cytoplasm]. r_1287_17_complex_formation, no gene assigned.
- KLMA_70202_folding [cell envelope] -> r 1290 17 complex [cytoplasm]. r_1290_17_complex_formation, no gene assigned.
- KLMA_70202_folding [cell envelope] -> r 1300 16 complex [cytoplasm]. r_1300_16_complex_formation, no gene assigned.
- KLMA_70202_folding [cell envelope] -> r 1302 17 complex [cytoplasm]. r_1302_17_complex_formation, no gene assigned.
- 14 ATP [cytoplasm] + 14 H2O [cytoplasm] + KLMA 70214 translocate 3 [cytoplasm] -> 14 H+ [cytoplasm] + 14 ADP [cytoplasm] + 14 phosphate [cytoplasm] + KLMA_70214 [endoplasmic reticulum]. KLMA_70214_Post_translation_PSTA_sec_BIP_NEFS_complex, no gene assigned.
- 8 Ubiquitin for Transfer [cytoplasm] + KLMA_70214_misf_G5 [endoplasmic reticulum] -> 8 Ubiquitin [cytoplasm] + KLMA 70214 misf G6 [cytoplasm]. KLMA_70214_Survaliancecplx formation of misfoled protein_Yos9p_Hrd1p_Hrd3p, no gene assigned.
- H2O [cytoplasm] + GTP [cytoplasm] + KLMA 70214 mature[Golgi] [Golgi] -> H+ [cytoplasm] + phosphate [cytoplasm] + GDP [cytoplasm] + KLMA_70214_folding [cell envelope]. KLMA 70214 mature LDSV Arf1p Sec3p Sec5p Sec6p Sec8p Sec10p Sec15p Exo70p Exo84p Sec4p Chc1p Clc1p, no gene assigned.
- KLMA_70214_folding [cell envelope] -> r 1318 2 complex [cytoplasm]. r_1318_2_complex_formation, no gene assigned.
- KLMA_70214_folding [cell envelope] -> r 1319 2 fwd complex [cytoplasm]. r_1319_2_fwd_complex_formation, no gene assigned.
- KLMA_70214_folding [cell envelope] -> r 1319 2 rvs complex [cytoplasm]. r_1319_2_rvs_complex_formation, no gene assigned.
- KLMA_70214_folding [cell envelope] -> r 1322 2 complex [cytoplasm]. r_1322_2_complex_formation, no gene assigned.
- KLMA_70214_folding [cell envelope] -> r 1327 2 complex [cytoplasm]. r_1327_2_complex_formation, no gene assigned.
- KLMA_70214_folding [cell envelope] -> r 1330 2 complex [cytoplasm]. r_1330_2_complex_formation, no gene assigned.
- KLMA_70214_folding [cell envelope] -> r 1332 2 complex [cytoplasm]. r_1332_2_complex_formation, no gene assigned.
- KLMA_70214_folding [cell envelope] -> r 1340 2 complex [cytoplasm]. r_1340_2_complex_formation, no gene assigned.
- KLMA_70214_folding [cell envelope] -> r 1342 2 complex [cytoplasm]. r_1342_2_complex_formation, no gene assigned.
- KLMA_70214_folding [cell envelope] -> r 1345 2 complex [cytoplasm]. r_1345_2_complex_formation, no gene assigned.
- KLMA_70214_folding [cell envelope] -> r 1354 2 complex [cytoplasm]. r_1354_2_complex_formation, no gene assigned.
- KLMA_70214_folding [cell envelope] -> r 1356 2 complex [cytoplasm]. r_1356_2_complex_formation, no gene assigned.
- KLMA_70214_folding [cell envelope] -> r 1357 2 complex [cytoplasm]. r_1357_2_complex_formation, no gene assigned.
- KLMA_70214_folding [cell envelope] -> r 1359 2 complex [cytoplasm]. r_1359_2_complex_formation, no gene assigned.
- KLMA_70214_folding [cell envelope] -> r 1361 2 complex [cytoplasm]. r_1361_2_complex_formation, no gene assigned.
- KLMA_70214_folding [cell envelope] -> r 1362 2 complex [cytoplasm]. r_1362_2_complex_formation, no gene assigned.
- KLMA_70214_folding [cell envelope] -> r 1363 2 complex [cytoplasm]. r_1363_2_complex_formation, no gene assigned.
- KLMA_70214_folding [cell envelope] -> r 1364 2 complex [cytoplasm]. r_1364_2_complex_formation, no gene assigned.
- KLMA_70214_folding [cell envelope] -> r 1365 2 complex [cytoplasm]. r_1365_2_complex_formation, no gene assigned.
- KLMA_70214_folding [cell envelope] -> r 1367 2 complex [cytoplasm]. r_1367_2_complex_formation, no gene assigned.
- KLMA_70214_folding [cell envelope] -> r 1368 2 complex [cytoplasm]. r_1368_2_complex_formation, no gene assigned.
- KLMA_70214_folding [cell envelope] -> r 1369 2 complex [cytoplasm]. r_1369_2_complex_formation, no gene assigned.
- KLMA_70214_folding [cell envelope] -> r 1370 2 complex [cytoplasm]. r_1370_2_complex_formation, no gene assigned.
- KLMA_70214_folding [cell envelope] -> r 1371 2 complex [cytoplasm]. r_1371_2_complex_formation, no gene assigned.
- KLMA_70214_folding [cell envelope] -> r 1373 2 complex [cytoplasm]. r_1373_2_complex_formation, no gene assigned.
- KLMA_70214_folding [cell envelope] -> r 1374 2 complex [cytoplasm]. r_1374_2_complex_formation, no gene assigned.
- KLMA_70214_folding [cell envelope] -> r 1375 2 complex [cytoplasm]. r_1375_2_complex_formation, no gene assigned.
- KLMA_70214_folding [cell envelope] -> r 1376 2 complex [cytoplasm]. r_1376_2_complex_formation, no gene assigned.
- KLMA_70214_folding [cell envelope] -> r 1377 2 complex [cytoplasm]. r_1377_2_complex_formation, no gene assigned.
- KLMA_70214_folding [cell envelope] -> r 1378 2 complex [cytoplasm]. r_1378_2_complex_formation, no gene assigned.
- KLMA_70214_folding [cell envelope] -> r 1379 2 complex [cytoplasm]. r_1379_2_complex_formation, no gene assigned.
- KLMA_70214_folding [cell envelope] -> r 1401 2 complex [cytoplasm]. r_1401_2_complex_formation, no gene assigned.
- KLMA_70214_folding [cell envelope] -> r 1402 2 complex [cytoplasm]. r_1402_2_complex_formation, no gene assigned.
- KLMA_70214_folding [cell envelope] -> r 1403 2 complex [cytoplasm]. r_1403_2_complex_formation, no gene assigned.
- KLMA_70214_folding [cell envelope] -> r 1559 2 complex [cytoplasm]. r_1559_2_complex_formation, no gene assigned.
- KLMA_70214_folding [cell envelope] -> r 1560 2 complex [cytoplasm]. r_1560_2_complex_formation, no gene assigned.
- H2O [cytoplasm] + KLMA 70216 translocate 3 [cytoplasm] -> KLMA_70216 [endoplasmic reticulum] + KLMA_70216_sp [endoplasmic reticulum]. KLMA_70216 Signal peptidase, no gene assigned.
- dolichyl D-mannosyl phosphate [endoplasmic reticulum] + KLMA_70216 [endoplasmic reticulum] -> dolichyl phosphate[endoplasmic reticulum] + KLMA_70216_OG_M1 [endoplasmic reticulum]. KLMA_70216_OG_EROG_Pmt2p_Pmt5p_Pmt1p_Pmt6p_Pmt4p_Pmt3p_complex ER O-glycosylation, no gene assigned.
- KLMA_70216_sp [endoplasmic reticulum] -> KLMA 70216 sp [cytoplasm]. KLMA_70216_export sp to cytosol, no gene assigned.
- 8 Ubiquitin for Transfer [cytoplasm] + KLMA_70216_OG_M1_misf_G5 [endoplasmic reticulum] -> 8 Ubiquitin [cytoplasm] + KLMA 70216 OG M1 misf G6 [cytoplasm]. KLMA_70216_OG_M1_Survaliancecplx formation of misfoled protein_Yos9p_Hrd1p_Hrd3p, no gene assigned.
- KLMA 70216 OG M1 misf G6 [cytoplasm] -> D-mannose [endoplasmic reticulum] + KLMA 70216 misfolding [cytoplasm]. KLMA 70216 OG M1 ERAD sec Dsk2p Rad23p Png1p Uba1p complex, no gene assigned.
- H2O [cytoplasm] + GTP [cytoplasm] + KLMA 70216 OG M1 GOG G2 mature[Golgi] [Golgi] -> H+ [cytoplasm] + phosphate [cytoplasm] + GDP [cytoplasm] + KLMA_70216_folding [cell envelope]. KLMA 70216 OG M1 GOG G2 mature LDSV Arf1p Sec3p Sec5p Sec6p Sec8p Sec10p Sec15p Exo70p Exo84p Sec4p Chc1p Clc1p, no gene assigned.
- KLMA_70216_folding [cell envelope] -> r 0177 7 complex [cytoplasm]. r_0177_7_complex_formation, no gene assigned.
- KLMA 70218 translocate 2 [cytoplasm] -> KLMA_70218 [endoplasmic reticulum]. KLMA_70218_Post_translation_PSTB_sec_Get1_Get2_complex, no gene assigned.
- 8 Ubiquitin for Transfer [cytoplasm] + KLMA_70218_GPI_G6_misf_G5 [endoplasmic reticulum] -> 8 Ubiquitin [cytoplasm] + KLMA 70218 GPI G6 misf G6 [cytoplasm]. KLMA_70218_GPI_G6_Survaliancecplx formation of misfoled protein_Yos9p_Hrd1p_Hrd3p, no gene assigned.
- H2O [cytoplasm] + GTP [cytoplasm] + KLMA 70218 GPI G6 mature[Golgi] [Golgi] -> H+ [cytoplasm] + phosphate [cytoplasm] + GDP [cytoplasm] + KLMA_70218_folding [cell envelope]. KLMA 70218 GPI G6 mature LDSV Arf1p Sec3p Sec5p Sec6p Sec8p Sec10p Sec15p Exo70p Exo84p Sec4p Chc1p Clc1p, no gene assigned.
- KLMA_70218_folding [cell envelope] -> r 1567 4 complex [cytoplasm]. r_1567_4_complex_formation, no gene assigned.
- KLMA_70218_folding [cell envelope] -> r 1627 4 complex [cytoplasm]. r_1627_4_complex_formation, no gene assigned.
- KLMA_70218_folding [cell envelope] -> r 1645 4 complex [cytoplasm]. r_1645_4_complex_formation, no gene assigned.
- KLMA_70218_folding [cell envelope] -> r 1652 4 complex [cytoplasm]. r_1652_4_complex_formation, no gene assigned.
- KLMA_70218_folding [cell envelope] -> r 1656 4 complex [cytoplasm]. r_1656_4_complex_formation, no gene assigned.
- KLMA_70218_folding [cell envelope] -> r 1680 4 complex [cytoplasm]. r_1680_4_complex_formation, no gene assigned.
- H2O [cytoplasm] + KLMA 70223 translocate 3 [cytoplasm] -> KLMA_70223 [endoplasmic reticulum] + KLMA_70223_sp [endoplasmic reticulum]. KLMA_70223 Signal peptidase, no gene assigned.
- 2 Glucose(3)Mannose(9)GlucoseNAc(2)-PP-dolichol [endoplasmic reticulum] + KLMA_70223 [endoplasmic reticulum] -> 2 dolichyl phosphate[endoplasmic reticulum] + KLMA_70223_G3M9 [endoplasmic reticulum]. KLMA_70223_ERNG_NG_OSTC_complex ER N-glycosylation, no gene assigned.
- KLMA_70223_sp [endoplasmic reticulum] -> KLMA 70223 sp [cytoplasm]. KLMA_70223_export sp to cytosol, no gene assigned.
- 8 Ubiquitin for Transfer [cytoplasm] + KLMA_70223_M9_misf_G5 [endoplasmic reticulum] -> 8 Ubiquitin [cytoplasm] + KLMA 70223 M9 misf G6 [cytoplasm]. KLMA 70223 M9 ERADM sec Sbh1p Sss1p Ssh1p Cdc48p Ubx2p Ufd1p Npl4p complex, no gene assigned.
- KLMA 70223 M9 misf G6 [cytoplasm] -> 4 N-acetyl-alpha-D-glucosamine 1-phosphate [cytoplasm] + 14 D-mannose [endoplasmic reticulum] + KLMA 70223 misfolding [cytoplasm]. KLMA 70223 M9 ERAD sec Dsk2p Rad23p Png1p Uba1p complex, no gene assigned.
- 2 H2O [cytoplasm] + 2 GTP [cytoplasm] + KLMA 70223 M8 GNG G4 mature[Golgi] [Golgi] -> 2 H+ [cytoplasm] + 2 phosphate [cytoplasm] + 2 GDP [cytoplasm] + KLMA 70223 M8 GNG G4 mature COPI G1 [cytoplasm]. KLMA 70223 M8 GNG G4 mature GLER COPI formation Arf1p Gea1p Gea2p Rer1p Erd2p Cop1p Sec26p Sec27p Sec21p Ret2p Sec28p Ret3p, no gene assigned.
- KLMA 70223 M8 GNG G4 mature COPI G1 [cytoplasm] -> KLMA_70223_mature [endoplasmic reticulum]. KLMA 70223 M8 GNG G4 mature GLER COPI uncoating and fission Rer1p Ret2p Cop1p Sec27p Sec21p Bet1p, no gene assigned.
- H2O [cytoplasm] + KLMA 70251 translocate 3 [cytoplasm] -> KLMA_70251 [endoplasmic reticulum] + KLMA_70251_sp [endoplasmic reticulum]. KLMA_70251 Signal peptidase, no gene assigned.
- dolichyl D-mannosyl phosphate [endoplasmic reticulum] + KLMA_70251 [endoplasmic reticulum] -> dolichyl phosphate[endoplasmic reticulum] + KLMA_70251_OG_M1 [endoplasmic reticulum]. KLMA_70251_OG_EROG_Pmt2p_Pmt5p_Pmt1p_Pmt6p_Pmt4p_Pmt3p_complex ER O-glycosylation, no gene assigned.
- KLMA_70251_sp [endoplasmic reticulum] -> KLMA 70251 sp [cytoplasm]. KLMA_70251_export sp to cytosol, no gene assigned.
- 8 Ubiquitin for Transfer [cytoplasm] + KLMA_70251_OG_M1_misf_G5 [endoplasmic reticulum] -> 8 Ubiquitin [cytoplasm] + KLMA 70251 OG M1 misf G6 [cytoplasm]. KLMA 70251 OG M1 ERADM sec Sbh1p Sss1p Ssh1p Cdc48p Ubx2p Ufd1p Npl4p complex, no gene assigned.
- KLMA 70251 OG M1 misf G6 [cytoplasm] -> D-mannose [endoplasmic reticulum] + KLMA 70251 misfolding [cytoplasm]. KLMA 70251 OG M1 ERAD sec Dsk2p Rad23p Png1p Uba1p complex, no gene assigned.
- 2 H2O [cytoplasm] + 2 GTP [cytoplasm] + KLMA 70251 OG M1 GOG G2 mature[Golgi] [Golgi] -> 2 H+ [cytoplasm] + 2 phosphate [cytoplasm] + 2 GDP [cytoplasm] + KLMA 70251 OG M1 GOG G2 mature COPI G1 [cytoplasm]. KLMA 70251 OG M1 GOG G2 mature GLER COPI formation Arf1p Gea1p Gea2p Rer1p Erd2p Cop1p Sec26p Sec27p Sec21p Ret2p Sec28p Ret3p, no gene assigned.
- KLMA 70251 OG M1 GOG G2 mature COPI G1 [cytoplasm] -> KLMA_70251_mature [endoplasmic reticulum]. KLMA 70251 OG M1 GOG G2 mature GLER COPI uncoating and fission Rer1p Ret2p Cop1p Sec27p Sec21p Bet1p, no gene assigned.
- KLMA 70261 peptide [cytoplasm] -> KLMA_70261_peptide [mitochondrial membrane]. Importing KLMA_70261 into mm, no gene assigned.
- KLMA_70261_subunit [mitochondrial membrane] -> KLMA 70261 subunit [cytoplasm]. export KLMA_70261 subunit from mm, no gene assigned.
- H2O [cytoplasm] + KLMA 70262 translocate 3 [cytoplasm] -> KLMA_70262 [endoplasmic reticulum] + KLMA_70262_sp [endoplasmic reticulum]. KLMA_70262 Signal peptidase, no gene assigned.
- 3 Glucose(3)Mannose(9)GlucoseNAc(2)-PP-dolichol [endoplasmic reticulum] + KLMA_70262 [endoplasmic reticulum] -> 3 dolichyl phosphate[endoplasmic reticulum] + KLMA_70262_G3M9 [endoplasmic reticulum]. KLMA_70262_ERNG_NG_OSTC_complex ER N-glycosylation, no gene assigned.
- KLMA_70262_sp [endoplasmic reticulum] -> KLMA 70262 sp [cytoplasm]. KLMA_70262_export sp to cytosol, no gene assigned.
- 8 Ubiquitin for Transfer [cytoplasm] + KLMA_70262_M9_misf_G5 [endoplasmic reticulum] -> 8 Ubiquitin [cytoplasm] + KLMA 70262 M9 misf G6 [cytoplasm]. KLMA 70262 M9 ERADM sec Sbh1p Sss1p Ssh1p Cdc48p Ubx2p Ufd1p Npl4p complex, no gene assigned.
- KLMA 70262 M9 misf G6 [cytoplasm] -> 6 N-acetyl-alpha-D-glucosamine 1-phosphate [cytoplasm] + 21 D-mannose [endoplasmic reticulum] + KLMA 70262 misfolding [cytoplasm]. KLMA 70262 M9 ERAD sec Dsk2p Rad23p Png1p Uba1p complex, no gene assigned.
- 2 H2O [cytoplasm] + 2 GTP [cytoplasm] + KLMA 70262 M8 GNG G4 mature[Golgi] [Golgi] -> 2 H+ [cytoplasm] + 2 phosphate [cytoplasm] + 2 GDP [cytoplasm] + KLMA 70262 M8 GNG G4 mature COPI G1 [cytoplasm]. KLMA 70262 M8 GNG G4 mature GLER COPI formation Arf1p Gea1p Gea2p Rer1p Erd2p Cop1p Sec26p Sec27p Sec21p Ret2p Sec28p Ret3p, no gene assigned.
- KLMA 70262 M8 GNG G4 mature COPI G1 [cytoplasm] -> KLMA_70262_mature [endoplasmic reticulum]. KLMA 70262 M8 GNG G4 mature GLER COPI uncoating and fission Rer1p Ret2p Cop1p Sec27p Sec21p Bet1p, no gene assigned.
- KLMA 70286 peptide [cytoplasm] -> KLMA 70286 peptide [mitochondrion]. Importing KLMA_70286 into m, no gene assigned.
- KLMA 70286 subunit [mitochondrion] -> KLMA 70286 subunit [cytoplasm]. export KLMA_70286 subunit from m, no gene assigned.
- H2O [cytoplasm] + KLMA 70289 translocate 3 [cytoplasm] -> KLMA_70289 [endoplasmic reticulum] + KLMA_70289_sp [endoplasmic reticulum]. KLMA_70289 Signal peptidase, no gene assigned.
- 3 Glucose(3)Mannose(9)GlucoseNAc(2)-PP-dolichol [endoplasmic reticulum] + KLMA_70289 [endoplasmic reticulum] -> 3 dolichyl phosphate[endoplasmic reticulum] + KLMA_70289_G3M9 [endoplasmic reticulum]. KLMA_70289_ERNG_NG_OSTC_complex ER N-glycosylation, no gene assigned.
- KLMA_70289_sp [endoplasmic reticulum] -> KLMA 70289 sp [cytoplasm]. KLMA_70289_export sp to cytosol, no gene assigned.
- 8 Ubiquitin for Transfer [cytoplasm] + KLMA_70289_M9_misf_G5 [endoplasmic reticulum] -> 8 Ubiquitin [cytoplasm] + KLMA 70289 M9 misf G6 [cytoplasm]. KLMA_70289_M9_Survaliancecplx formation of misfoled protein_Yos9p_Hrd1p_Hrd3p, no gene assigned.
- KLMA 70289 M9 misf G6 [cytoplasm] -> 6 N-acetyl-alpha-D-glucosamine 1-phosphate [cytoplasm] + 21 D-mannose [endoplasmic reticulum] + KLMA 70289 misfolding [cytoplasm]. KLMA 70289 M9 ERAD sec Dsk2p Rad23p Png1p Uba1p complex, no gene assigned.
- H2O [cytoplasm] + GTP [cytoplasm] + KLMA 70289 M8 GNG G4 mature[Golgi] [Golgi] -> H+ [cytoplasm] + phosphate [cytoplasm] + GDP [cytoplasm] + KLMA_70289_folding [cell envelope]. KLMA 70289 M8 GNG G4 mature LDSV Arf1p Sec3p Sec5p Sec6p Sec8p Sec10p Sec15p Exo70p Exo84p Sec4p Chc1p Clc1p, no gene assigned.
- KLMA_70289_folding [cell envelope] -> r 1352 2 fwd complex [cytoplasm]. r_1352_2_fwd_complex_formation, no gene assigned.
- KLMA_70289_folding [cell envelope] -> r 1352 2 rvs complex [cytoplasm]. r_1352_2_rvs_complex_formation, no gene assigned.
- KLMA_70289_folding [cell envelope] -> r 1563 7 fwd complex [cytoplasm]. r_1563_7_fwd_complex_formation, no gene assigned.
- KLMA_70289_folding [cell envelope] -> r 1563 7 rvs complex [cytoplasm]. r_1563_7_rvs_complex_formation, no gene assigned.
- H2O [cytoplasm] + KLMA 70295 translocate 3 [cytoplasm] -> KLMA_70295 [endoplasmic reticulum] + KLMA_70295_sp [endoplasmic reticulum]. KLMA_70295 Signal peptidase, no gene assigned.
- Glucose(3)Mannose(9)GlucoseNAc(2)-PP-dolichol [endoplasmic reticulum] + KLMA_70295 [endoplasmic reticulum] -> dolichyl phosphate[endoplasmic reticulum] + KLMA_70295_G3M9 [endoplasmic reticulum]. KLMA_70295_ERNG_NG_OSTC_complex ER N-glycosylation, no gene assigned.
- KLMA_70295_sp [endoplasmic reticulum] -> KLMA 70295 sp [cytoplasm]. KLMA_70295_export sp to cytosol, no gene assigned.
- 8 Ubiquitin for Transfer [cytoplasm] + KLMA_70295_M9_misf_G5 [endoplasmic reticulum] -> 8 Ubiquitin [cytoplasm] + KLMA 70295 M9 misf G6 [cytoplasm]. KLMA_70295_M9_Survaliancecplx formation of misfoled protein_Yos9p_Hrd1p_Hrd3p, no gene assigned.
- KLMA 70295 M9 misf G6 [cytoplasm] -> 2 N-acetyl-alpha-D-glucosamine 1-phosphate [cytoplasm] + 7 D-mannose [endoplasmic reticulum] + KLMA 70295 misfolding [cytoplasm]. KLMA 70295 M9 ERAD sec Dsk2p Rad23p Png1p Uba1p complex, no gene assigned.
- H2O [cytoplasm] + GTP [cytoplasm] + KLMA 70295 M8 GNG G4 mature[Golgi] [Golgi] -> H+ [cytoplasm] + phosphate [cytoplasm] + GDP [cytoplasm] + KLMA_70295_folding [cell envelope]. KLMA 70295 M8 GNG G4 mature LDSV Arf1p Sec3p Sec5p Sec6p Sec8p Sec10p Sec15p Exo70p Exo84p Sec4p Chc1p Clc1p, no gene assigned.
- KLMA_70295_folding [cell envelope] -> r 1223 5 complex [cytoplasm]. r_1223_5_complex_formation, no gene assigned.
- KLMA_70295_folding [cell envelope] -> r 1225 5 complex [cytoplasm]. r_1225_5_complex_formation, no gene assigned.
- KLMA_70295_folding [cell envelope] -> r 1227 5 complex [cytoplasm]. r_1227_5_complex_formation, no gene assigned.
- KLMA_70295_folding [cell envelope] -> r 1229 5 complex [cytoplasm]. r_1229_5_complex_formation, no gene assigned.
- KLMA_70295_folding [cell envelope] -> r 1231 5 complex [cytoplasm]. r_1231_5_complex_formation, no gene assigned.
- KLMA_70295_folding [cell envelope] -> r 1280 5 complex [cytoplasm]. r_1280_5_complex_formation, no gene assigned.
- KLMA_70295_folding [cell envelope] -> r 1287 5 complex [cytoplasm]. r_1287_5_complex_formation, no gene assigned.
- KLMA_70295_folding [cell envelope] -> r 1290 5 complex [cytoplasm]. r_1290_5_complex_formation, no gene assigned.
- KLMA_70295_folding [cell envelope] -> r 1300 4 complex [cytoplasm]. r_1300_4_complex_formation, no gene assigned.
- KLMA_70295_folding [cell envelope] -> r 1302 5 complex [cytoplasm]. r_1302_5_complex_formation, no gene assigned.
- 9 ATP [cytoplasm] + 9 H2O [cytoplasm] + KLMA 70301 translocate 3 [cytoplasm] -> 9 H+ [cytoplasm] + 9 ADP [cytoplasm] + 9 phosphate [cytoplasm] + KLMA_70301 [endoplasmic reticulum]. KLMA_70301_Post_translation_PSTA_sec_BIP_NEFS_complex, no gene assigned.
- 8 Ubiquitin for Transfer [cytoplasm] + KLMA_70301_misf_G5 [endoplasmic reticulum] -> 8 Ubiquitin [cytoplasm] + KLMA 70301 misf G6 [cytoplasm]. KLMA_70301_Survaliancecplx formation of misfoled protein_Yos9p_Hrd1p_Hrd3p, no gene assigned.
- H2O [cytoplasm] + GTP [cytoplasm] + KLMA 70301 mature[Golgi] [Golgi] -> H+ [cytoplasm] + phosphate [cytoplasm] + GDP [cytoplasm] + KLMA_70301_folding [cell envelope]. KLMA 70301 mature LDSV Arf1p Sec3p Sec5p Sec6p Sec8p Sec10p Sec15p Exo70p Exo84p Sec4p Chc1p Clc1p, no gene assigned.
- KLMA_70301_folding [cell envelope] -> r 1416 2 fwd complex [cytoplasm]. r_1416_2_fwd_complex_formation, no gene assigned.
- KLMA_70301_folding [cell envelope] -> r 1416 2 rvs complex [cytoplasm]. r_1416_2_rvs_complex_formation, no gene assigned.
- KLMA_70301_folding [cell envelope] -> r 1418 2 fwd complex [cytoplasm]. r_1418_2_fwd_complex_formation, no gene assigned.
- KLMA_70301_folding [cell envelope] -> r 1418 2 rvs complex [cytoplasm]. r_1418_2_rvs_complex_formation, no gene assigned.
- KLMA_70301_folding [cell envelope] -> r 1423 2 fwd complex [cytoplasm]. r_1423_2_fwd_complex_formation, no gene assigned.
- KLMA_70301_folding [cell envelope] -> r 1423 2 rvs complex [cytoplasm]. r_1423_2_rvs_complex_formation, no gene assigned.
- KLMA_70301_folding [cell envelope] -> r 1424 2 fwd complex [cytoplasm]. r_1424_2_fwd_complex_formation, no gene assigned.
- KLMA_70301_folding [cell envelope] -> r 1424 2 rvs complex [cytoplasm]. r_1424_2_rvs_complex_formation, no gene assigned.
- KLMA 70307 peptide [cytoplasm] -> KLMA_70307_peptide [mitochondrial membrane]. Importing KLMA_70307 into mm, no gene assigned.
- KLMA_70307_subunit [mitochondrial membrane] -> KLMA 70307 subunit [cytoplasm]. export KLMA_70307 subunit from mm, no gene assigned.
- H2O [cytoplasm] + KLMA 70313 translocate 3 [cytoplasm] -> KLMA_70313 [endoplasmic reticulum] + KLMA_70313_sp [endoplasmic reticulum]. KLMA_70313 Signal peptidase, no gene assigned.
- 2 dolichyl D-mannosyl phosphate [endoplasmic reticulum] + KLMA_70313 [endoplasmic reticulum] -> 2 dolichyl phosphate[endoplasmic reticulum] + KLMA_70313_OG_M1 [endoplasmic reticulum]. KLMA_70313_OG_EROG_Pmt2p_Pmt5p_Pmt1p_Pmt6p_Pmt4p_Pmt3p_complex ER O-glycosylation, no gene assigned.
- 3 Glucose(3)Mannose(9)GlucoseNAc(2)-PP-dolichol [endoplasmic reticulum] + KLMA_70313_OG_M1 [endoplasmic reticulum] -> 3 dolichyl phosphate[endoplasmic reticulum] + KLMA_70313_OG_M1_G3M9 [endoplasmic reticulum]. KLMA_70313_OG_M1_ERNG_NG_OSTC_complex ER N-glycosylation, no gene assigned.
- KLMA_70313_sp [endoplasmic reticulum] -> KLMA 70313 sp [cytoplasm]. KLMA_70313_export sp to cytosol, no gene assigned.
- 8 Ubiquitin for Transfer [cytoplasm] + KLMA_70313_OG_M1_M9_misf_G5 [endoplasmic reticulum] -> 8 Ubiquitin [cytoplasm] + KLMA 70313 OG M1 M9 misf G6 [cytoplasm]. KLMA_70313_OG_M1_M9_Survaliancecplx formation of misfoled protein_Yos9p_Hrd1p_Hrd3p, no gene assigned.
- KLMA 70313 OG M1 M9 misf G6 [cytoplasm] -> 6 N-acetyl-alpha-D-glucosamine 1-phosphate [cytoplasm] + 23 D-mannose [endoplasmic reticulum] + KLMA 70313 misfolding [cytoplasm]. KLMA 70313 OG M1 M9 ERAD sec Dsk2p Rad23p Png1p Uba1p complex, no gene assigned.

Subsystem: Transport